Pathway: Pentose phosphate pathway - Limosilactobacillus reuteri I5007
KEGG pathway lrt00030
Organism: Limosilactobacillus reuteri I5007 (Prokaryotes > Bacteria > Bacilli > Limosilactobacillus)
Projected from a reference pathway through KEGG orthologs, so not all of it need apply to this organism.
Class: Metabolism > Carbohydrate metabolism

## Pentose phosphate pathway, oxidative phase, glucose-6P => ribulose-5P (module M00006, complete in this genome)
(1) beta-D-Glucose 6-phosphate => D-Glucono-1,5-lactone 6-phosphate. beta-D-Glucose 6-phosphate + NADP+ <=> D-Glucono-1,5-lactone 6-phosphate + NADPH + H+ (R02736, EC 1.1.1.363, 1.1.1.49). Catalysed by glucose-6-phosphate 1-dehydrogenase: LRI_0284. Alternatively: beta-D-Glucose 6-phosphate + NAD+ <=> D-Glucono-1,5-lactone 6-phosphate + NADH + H+ (R10907, EC 1.1.1.363). Catalysed by glucose-6-phosphate 1-dehydrogenase: LRI_0284.
(2) D-Glucono-1,5-lactone 6-phosphate => 6-Phospho-D-gluconate. D-Glucono-1,5-lactone 6-phosphate + H2O <=> 6-Phospho-D-gluconate (R02035, EC 3.1.1.31). Catalysed by 6-phosphogluconolactonase: LRI_1333.
(3) 6-Phospho-D-gluconate => D-Ribulose 5-phosphate. 6-Phospho-D-gluconate + NADP+ <=> D-Ribulose 5-phosphate + CO2 + NADPH + H+ (R01528, EC 1.1.1.44). Catalysed by 6-phosphogluconate dehydrogenase: LRI_0283. Alternatively: 6-Phospho-D-gluconate + NAD+ <=> D-Ribulose 5-phosphate + CO2 + NADH + H+ (R10221, EC 1.1.1.343). Catalysed by 6-phosphogluconate dehydrogenase: LRI_0283.

## Pentose phosphate pathway (Pentose phosphate cycle) (module M00004, partly present)
(1) beta-D-Glucose 6-phosphate => D-Glucono-1,5-lactone 6-phosphate. Reaction R02736 (LRI_0284), as in step 1 of module M00006. Alternatively: Reaction R10907 (LRI_0284), as in step 1 of module M00006.
(2) D-Glucono-1,5-lactone 6-phosphate => 6-Phospho-D-gluconate. Reaction R02035 (LRI_1333), as in step 2 of module M00006.
(3) 6-Phospho-D-gluconate => D-Ribulose 5-phosphate. Reaction R01528 (LRI_0283), as in step 3 of module M00006. Alternatively: Reaction R10221 (LRI_0283), as in step 3 of module M00006.
(4) D-Ribulose 5-phosphate <=> D-Xylulose 5-phosphate (R01529, EC 5.1.3.1). Catalysed by ribulose-phosphate 3-epimerase: LRI_0805.
(5) From the product of step 3: D-Ribulose 5-phosphate <=> D-Ribose 5-phosphate. D-Ribose 5-phosphate <=> D-Ribulose 5-phosphate (R01056, EC 5.3.1.6). Catalysed by ribose 5-phosphate isomerase A: LRI_1641.
(6) D-Ribose 5-phosphate + D-Xylulose 5-phosphate <=> Sedoheptulose 7-phosphate + D-Glyceraldehyde 3-phosphate. Reaction R01641. No gene is listed for this step.
(7) Sedoheptulose 7-phosphate + D-Glyceraldehyde 3-phosphate <=> D-Erythrose 4-phosphate + D-Fructose 6-phosphate. Reaction R08575. No gene is listed for this step.
(8) D-Erythrose 4-phosphate + D-Xylulose 5-phosphate <=> D-Fructose 6-phosphate + D-Glyceraldehyde 3-phosphate. Reaction R01067. No gene is listed for this step.
(9) D-Fructose 6-phosphate <=> alpha-D-Glucose 6-phosphate. alpha-D-Glucose 6-phosphate <=> D-Fructose 6-phosphate (R13199, EC 5.3.1.9). Catalysed by glucose-6-phosphate isomerase: pgi (LRI_1494).
(10) alpha-D-Glucose 6-phosphate <=> beta-D-Glucose 6-phosphate (R02739, EC 5.3.1.9). Catalysed by glucose-6-phosphate isomerase: pgi.

## Further reactions
D-Fructose 1,6-bisphosphate <=> D-Glyceraldehyde 3-phosphate. D-Fructose 1,6-bisphosphate <=> Glycerone phosphate + D-Glyceraldehyde 3-phosphate (R01068, EC 4.1.2.13). Catalysed by fructose-bisphosphate aldolase, class II: LRI_1719.
D-Ribose 5-phosphate <=> 5-Phospho-alpha-D-ribose 1-diphosphate. ATP + D-Ribose 5-phosphate <=> AMP + 5-Phospho-alpha-D-ribose 1-diphosphate (R01049, EC 2.7.6.1). Catalysed by ribose-phosphate pyrophosphokinase: LRI_1301, LRI_1734.
D-Xylulose 5-phosphate => D-Glyceraldehyde 3-phosphate. D-Xylulose 5-phosphate + Orthophosphate <=> Acetyl phosphate + D-Glyceraldehyde 3-phosphate + H2O (R01621, EC 4.1.2.9). Catalysed by xylulose-5-phosphate/fructose-6-phosphate phosphoketolase: LRI_0307.
alpha-D-Glucose 6-phosphate <=> beta-D-Fructose 6-phosphate (R02740, EC 5.3.1.9). Catalysed by glucose-6-phosphate isomerase: pgi.
D-Gluconic acid => 6-Phospho-D-gluconate. ATP + D-Gluconic acid <=> ADP + 6-Phospho-D-gluconate (R01737, EC 2.7.1.12). Catalysed by gluconokinase: LRI_1112, LRI_1115.
D-Ribose <=> D-Ribose 5-phosphate. ATP + D-Ribose <=> ADP + D-Ribose 5-phosphate (R01051, EC 2.7.1.15). Catalysed by ribokinase: LRI_0681, LRI_1528.
alpha-D-Ribose 1-phosphate <=> D-Ribose 5-phosphate (R01057, EC 5.4.2.2, 5.4.2.7). Catalysed by phosphoglucomutase: LRI_1560; phosphopentomutase: LRI_1780, LRI_1847.
2-Deoxy-D-ribose 1-phosphate <=> 2-Deoxy-D-ribose 5-phosphate (R02749, EC 5.4.2.7). Catalysed by phosphopentomutase: LRI_1780, LRI_1847.
2-Deoxy-D-ribose 5-phosphate <=> D-Glyceraldehyde 3-phosphate. 2-Deoxy-D-ribose 5-phosphate <=> D-Glyceraldehyde 3-phosphate + Acetaldehyde (R01066, EC 4.1.2.4). Catalysed by deoxyribose-phosphate aldolase: LRI_1848.
Deoxyribose <=> 2-Deoxy-D-ribose 5-phosphate. 2-Deoxy-D-ribose 5-phosphate + ADP <=> Deoxyribose + ATP (R02750, EC 2.7.1.15). Catalysed by ribokinase: LRI_0681, LRI_1528.

## Modules complete in this genome
PRPP biosynthesis, ribose-5P => PRPP (M00005)
Pentose phosphate pathway, oxidative phase, glucose-6P => ribulose-5P (M00006)
